Pathway: Monobactam biosynthesis - Vibrio parahaemolyticus BB22OP
KEGG pathway vpb00261
Organism: Vibrio parahaemolyticus BB22OP (Prokaryotes > Bacteria > other Gammaproteobacteria > Vibrio)
Genes are placed on KEGG's reference pathway by orthology. The organism may not use every step.
Class: Metabolism > Biosynthesis of other secondary metabolites

## Reactions
L-Aspartate => 4-Phospho-L-aspartate. ATP + L-Aspartate <=> ADP + 4-Phospho-L-aspartate (R00480, EC 2.7.2.4). Catalysed by aspartate kinase: VPBB_1578, VPBB_2536, VPBB_2371; bifunctional aspartokinase / homoserine dehydrogenase 1: VPBB_0472; bifunctional aspartokinase / homoserine dehydrogenase 2: VPBB_2621.
Sulfate => Adenylyl sulfate. ATP + Sulfate <=> Diphosphate + Adenylyl sulfate (R00529, EC 2.7.7.4). Catalysed by sulfate adenylyltransferase subunit 1: VPBB_0306; sulfate adenylyltransferase subunit 2: VPBB_0305.
Pyruvate + L-Aspartate 4-semialdehyde => (2S,4S)-4-Hydroxy-2,3,4,5-tetrahydrodipicolinate. L-Aspartate 4-semialdehyde + Pyruvate <=> (2S,4S)-4-Hydroxy-2,3,4,5-tetrahydrodipicolinate + H2O (R10147, EC 4.3.3.7). Catalysed by 4-hydroxy-tetrahydrodipicolinate synthase: VPBB_2089.
(2S,4S)-4-Hydroxy-2,3,4,5-tetrahydrodipicolinate => 2,3,4,5-Tetrahydrodipicolinate. 2,3,4,5-Tetrahydrodipicolinate + NAD+ + H2O <=> (2S,4S)-4-Hydroxy-2,3,4,5-tetrahydrodipicolinate + NADH + H+ (R04198, EC 1.17.1.8). Catalysed by 4-hydroxy-tetrahydrodipicolinate reductase: VPBB_0449.
(2S,4S)-4-Hydroxy-2,3,4,5-tetrahydrodipicolinate => 2,3,4,5-Tetrahydrodipicolinate. 2,3,4,5-Tetrahydrodipicolinate + NADP+ + H2O <=> (2S,4S)-4-Hydroxy-2,3,4,5-tetrahydrodipicolinate + NADPH + H+ (R04199, EC 1.17.1.8). Catalysed by 4-hydroxy-tetrahydrodipicolinate reductase: VPBB_0449.

## Other genes on the map
VPBB_1959: Aspartate-semialdehyde dehydrogenase [K00133; EC 1.2.1.11]
VPBB_2011: Aspartate-semialdehyde dehydrogenase [K00133; EC 1.2.1.11]
